Riboflavin metabolism in an organism or community that the file does not name
Subsystem of P2_A5 (Mvgnu/glyclact), a genome-scale metabolic model of an organism or community that the file does not name. It holds 3 reactions and 3 genes.
The model file names no subsystems; reactions are grouped by the subsystem or pathway that their identifiers have in BiGG, VMH, KEGG or MetaCyc, so a group may be only a fragment of its pathway.

1. Acid phosphatase (FMN), EC 3.1.3.102, 3.1.3.2
   FMN C17H19N4O9P + H2O => Phosphate + Riboflavin C17H20N4O6  (cytosol)
   Genes: AIJAFFKC_02013

2. GTP cyclohydrolase II
   GTP + 3 H2O => 2 5 Diamino 6 hydroxy 4 5 phosphoribosylamino pyrimidine + Formate + 2 H+ + Diphosphate  (cytosol)
   Genes: AIJAFFKC_00467

3. Diaminohydroxyphosphoribosylaminopyrimidine deaminase
   2 5 Diamino 6 hydroxy 4 5 phosphoribosylamino pyrimidine + H2O + H+ => 5-Amino-6-(5'-phosphoribosylamino)uracil + Ammonium  (cytosol)
   Genes: AIJAFFKC_00469

Genes: AIJAFFKC_02013, AIJAFFKC_00469, AIJAFFKC_00467